Pathway: Polyketide sugar unit biosynthesis - Actinomyces sp. oral taxon 897
KEGG pathway acto00523
Organism: Actinomyces sp. oral taxon 897 (Prokaryotes > Bacteria > Actinomycetota > Actinomyces)
Genes are placed on KEGG's reference pathway by orthology. The organism may not use every step.
Class: Metabolism > Metabolism of terpenoids and polyketides

dTDP-L-Rha biosynthesis, Glc-1P => dTDP-L-Rha (module M00793, complete in this genome):
1) D-Glucose 1-phosphate => dTDP-glucose. dTTP + D-Glucose 1-phosphate <=> Diphosphate + dTDP-glucose (R02328, EC 2.7.7.24). Catalysed by glucose-1-phosphate thymidylyltransferase: rfbA (C3V41_05975), C3V41_01060.
2) dTDP-glucose => dTDP-4-oxo-6-deoxy-D-glucose. dTDP-glucose <=> dTDP-4-oxo-6-deoxy-D-glucose + H2O (R06513, EC 4.2.1.46). Catalysed by dTDP-glucose 4,6-dehydratase: rfbB (C3V41_06075).
3) dTDP-4-oxo-6-deoxy-D-glucose <=> dTDP-4-dehydro-beta-L-rhamnose (R06514, EC 5.1.3.13). Catalysed by dTDP-4-dehydrorhamnose 3,5-epimerase/reductase: C3V41_06005.
4) dTDP-4-dehydro-beta-L-rhamnose => dTDP-L-rhamnose. dTDP-L-rhamnose + NADP+ <=> dTDP-4-dehydro-beta-L-rhamnose + NADPH + H+ (R02777, EC 1.1.1.133). Catalysed by dTDP-4-dehydrorhamnose 3,5-epimerase/reductase: C3V41_06005.

Further reactions:
* dTDP-6-deoxy-beta-L-talose <=> dTDP-L-rhamnose (R10279, EC 5.1.3.25). Catalysed by dTDP-L-rhamnose 4-epimerase: C3V41_06100.

Modules complete in this genome:
* dTDP-L-Rha biosynthesis, Glc-1P => dTDP-L-Rha (M00793)
